AGORA2 Enterococcus faecalis TX1342: Thiamine metabolism
Organism: Enterococcus faecalis TX1342
7 reactions and 7 genes.

- ATP + L-cysteine + 1-deoxy-D-xylulose 5-phosphate + L-tyrosine → 4-Hydroxy-benzyl alcohol + 4-Methyl-5-(2-phosphoethyl)-thiazole + L-alanine + AMP + CO2 + H2O + H+ + Diphosphate in the cytosol. thiazole phosphate synthesis, encoded by unknown gene and (HMPREF9518_RS12340 or HMPREF9518_RS05855) and unknown genes. MetaNetX MNXR69971.
- 2-Methyl-4-amino-5-hydroxymethylpyrimidine diphosphate + 4-Methyl-5-(2-phosphoethyl)-thiazole + H+ → Diphosphate + Thiamin monophosphate in the cytosol. thiamine-phosphate diphosphorylase (EC 2.5.1.3), encoded by HMPREF9518_RS11390. MetaNetX MNXR55960.
- ATP + Thiamin → AMP + H+ + Thiamine diphosphate in the cytosol. Thiamin Pyrophosphokinase (Ec 2.7.6.2), encoded by HMPREF9518_RS08425. KEGG R00619; MetaNetX MNXR104886.
- H2O + Thiamin → 4-Amino-5-hydroxymethyl-2-methylpyrimidine + 4-Methyl-5-(2-hydroxyethyl)-thiazole + H+ in the cytosol. thiaminase (EC 3.5.99.2), encoded by HMPREF9518_RS11435. MetaNetX MNXR5106.
- 4-Amino-5-hydroxymethyl-2-methylpyrimidine + ATP → 4-Amino-2-methyl-5-phosphomethylpyrimidine + ADP + H+ in the cytosol. hydroxymethylpyrimidine kinase (ATP) (EC 2.7.1.49), encoded by HMPREF9518_RS11395. MetaNetX MNXR2985.
- 4-Amino-2-methyl-5-phosphomethylpyrimidine + ATP → 2-Methyl-4-amino-5-hydroxymethylpyrimidine diphosphate + ADP in the cytosol. phosphomethylpyrimidine kinase (EC 2.7.4.7), encoded by HMPREF9518_RS11395. MetaNetX MNXR69768.
- 4-Methyl-5-(2-hydroxyethyl)-thiazole + ATP → 4-Methyl-5-(2-phosphoethyl)-thiazole + ADP + H+ in the cytosol. hydroxyethylthiazole kinase (EC 2.7.1.50), encoded by HMPREF9518_RS11385. MetaNetX MNXR2946.